GTP de novo Synthesis in Helicobacter pylori
Subsystem of all_models_refined (auz107/DS_Lab), a genome-scale metabolic model of Helicobacter pylori. It holds 4 reactions and 4 genes.

reaction | equation | compartment | EC | gene rule | PMID
IMPD: IMP dehydrogenase | H2O + IMP + NAD+ -> H+ + NADH + Xanthosine 5'-phosphate | cytosol | 1.1.1.205 | HP0829 | -
GMPS2: GMP synthase | ATP + L-Glutamine + H2O + Xanthosine 5'-phosphate -> AMP + L-Glutamate + GMP + 2 H+ + Diphosphate | cytosol | 6.3.5.2 | HP0409 | -
GK1: guanylate kinase (GMP:ATP) | ATP + GMP <-> ADP + GDP | cytosol | 2.7.4.8 | HP0321 | -
NDPK1: nucleoside-diphosphate kinase (ATP:GDP) | ATP + GDP <-> ADP + GTP | cytosol | 2.7.4.6 | HP0198 | -